linoleate biosynthesis II (animals) in an organism or community that the file does not name
Subsystem of AOryzifermentans (Anna-cell/mimeco), a genome-scale metabolic model of an organism or community that the file does not name. It holds 33 reactions.

- ATP + CoA + Butyrate → PPi + H+ + AMP + Butyryl-CoA in the cytosol. Butanoate:CoA ligase (AMP-forming) (EC 6.2.1.3), no gene assigned.
- ATP + CoA + Palmitate → PPi + H+ + AMP + Palmitoyl-CoA in the cytosol. Palmitate:CoA ligase (AMP-forming) (EC 6.2.1.3), no gene assigned.
- ATP + CoA + fa1 → PPi + AMP + fa1coa in the cytosol. FACOAL140(ISO) (EC 6.2.1.3), no gene assigned.
- ATP + CoA + fa4 → PPi + AMP + fa4coa in the cytosol. FACOAL150(anteiso) (EC 6.2.1.3), no gene assigned.
- ATP + CoA + fa3 → PPi + AMP + fa3coa in the cytosol. FACOAL150(ISO) (EC 6.2.1.3), no gene assigned.
- ATP + CoA + fa6 → PPi + AMP + fa6coa in the cytosol. FACOAL160(ISO) (EC 6.2.1.3), no gene assigned.
- ATP + CoA + fa12 → PPi + AMP + fa12coa in the cytosol. FACOAL170(anteiso) (EC 6.2.1.3), no gene assigned.
- ATP + CoA + fa11 → PPi + AMP + fa11coa in the cytosol. FACOAL170(ISO) (EC 6.2.1.3), no gene assigned.
- ATP + CoA + Myristic acid → PPi + H+ + AMP + Myristoyl-CoA in the cytosol. acyl-coenzyme A ligase (EC 6.2.1.3), no gene assigned.
- ATP [cytosol] + CoA [cytosol] + H+ [extracellular space] + Decanoate [extracellular space] → PPi [cytosol] + 2 H+ [cytosol] + AMP [cytosol] + Decanoyl-CoA [cytosol]. fatty-acid-CoA ligase (decanoate transport via vectoral Co-A coupling) (EC 6.2.1.3), no gene assigned.
- ATP [cytosol] + CoA [cytosol] + H+ [extracellular space] + ddca [extracellular space] → PPi [cytosol] + 2 H+ [cytosol] + AMP [cytosol] + Lauroyl-CoA [cytosol]. fatty-acid-CoA ligase (dodecanoate transport via vectoral Co-A coupling) (EC 6.2.1.3), no gene assigned.
- ATP [cytosol] + CoA [cytosol] + H+ [extracellular space] + Myristic acid [extracellular space] → PPi [cytosol] + 2 H+ [cytosol] + AMP [cytosol] + Myristoyl-CoA [cytosol]. fatty-acid-CoA ligase (tetradecanoate transport via vectoral Co-A coupling) (EC 6.2.1.3), no gene assigned.
- ATP [cytosol] + CoA [cytosol] + H+ [extracellular space] + tetradecenoate [extracellular space] → PPi [cytosol] + H+ [cytosol] + AMP [cytosol] + Tetradecenoyl-CoA [cytosol]. fatty-acid-CoA ligase (tetradecenoate transport via vectoral Co-A coupling) (EC 6.2.1.3), no gene assigned.
- ATP [cytosol] + CoA [cytosol] + H+ [extracellular space] + Palmitate [extracellular space] → PPi [cytosol] + 2 H+ [cytosol] + AMP [cytosol] + Palmitoyl-CoA [cytosol]. fatty-acid-CoA ligase (hexadecanoate transport via vectoral Co-A coupling) (EC 6.2.1.3), no gene assigned.
- ATP [cytosol] + CoA [cytosol] + H+ [extracellular space] + hexadecenoate [extracellular space] → PPi [cytosol] + H+ [cytosol] + AMP [cytosol] + Hexadecenoyl-CoA [cytosol]. fatty-acid-CoA ligase (hexadecenoate transport via vectoral Co-A coupling) (EC 6.2.1.3), no gene assigned.
- ATP [cytosol] + CoA [cytosol] + H+ [extracellular space] + ocdca [extracellular space] → PPi [cytosol] + 2 H+ [cytosol] + AMP [cytosol] + strcoa [cytosol]. fatty-acid-CoA ligase (octadecanoate transport via vectoral Co-A coupling) (EC 6.2.1.3), no gene assigned.
- ATP [cytosol] + CoA [cytosol] + H+ [extracellular space] + octadecenoate [extracellular space] → PPi [cytosol] + H+ [cytosol] + AMP [cytosol] + Octadecenoyl-CoA [cytosol]. fatty-acid-CoA ligase (octadecenoate transport via vectoral Co-A coupling) (EC 6.2.1.3), no gene assigned.
- ATP [cytosol] + CoA [cytosol] + H+ [extracellular space] + Hexanoate [extracellular space] → PPi [cytosol] + 2 H+ [cytosol] + AMP [cytosol] + Hexanoyl-CoA [cytosol]. fatty-acid-CoA ligase (hexanoate transport via vectoral Co-A coupling) (EC 6.2.1.3), no gene assigned.
- ATP [cytosol] + CoA [cytosol] + H+ [extracellular space] + octanoate [extracellular space] → PPi [cytosol] + 2 H+ [cytosol] + AMP [cytosol] + Octanoyl-CoA [cytosol]. fatty-acid-CoA ligase (octanoate transport via vectoral Co-A coupling) (EC 6.2.1.3), no gene assigned.
- ATP + CoA + octanoate → PPi + H+ + AMP + Octanoyl-CoA in the cytosol. octanoyl-CoA ligase (EC 6.2.1.3), no gene assigned.
- ATP + CoA + octadecynoate → PPi + AMP + Octadecynoyl-CoA in the cytosol. fatty-acid--CoA ligase (octadecynoate) (EC 6.2.1.3), no gene assigned.
- ATP + CoA + ocdca → PPi + H+ + AMP + strcoa in the cytosol. acyl-coenzyme A ligase (EC 6.2.1.3), no gene assigned.
- ATP + CoA + ddca → PPi + H+ + AMP + Lauroyl-CoA in the cytosol. acyl-coenzyme A ligase (EC 6.2.1.3), no gene assigned.
- ATP + CoA + Decanoate → PPi + H+ + AMP + Decanoyl-CoA in the cytosol. fatty-acid--CoA ligase (decanoate), peroxisomal (EC 6.2.1.3), no gene assigned.
- ATP + CoA + Fatty acid (Iso-C16:1) ⇌ PPi + H+ + AMP + Iso-C16:1 CoA in the cytosol. fatty-acid--CoA ligase (Iso-C16:1) (EC 6.2.1.3), no gene assigned.
- ATP + CoA + Fatty acid (Anteiso-C17:1) ⇌ PPi + H+ + AMP + Anteiso-C17:1 CoA in the cytosol. fatty-acid--CoA ligase (anteiso-C17:1) (EC 6.2.1.3), no gene assigned.
- ATP + CoA + Fatty acid (Iso-C17:1) ⇌ PPi + H+ + AMP + Iso-C17:1 CoA in the cytosol. fatty-acid--CoA ligase (Iso-C17:1) (EC 6.2.1.3), no gene assigned.
- ATP + CoA + fa1 → PPi + AMP + Iso-C14:0 CoA in the cytosol. fatty-acid--CoA ligase (Iso-C14:0) (EC 6.2.1.3), no gene assigned.
- ATP + CoA + fa4 → PPi + AMP + Anteiso-C15:0 CoA in the cytosol. fatty-acid--CoA ligase (anteiso-C15:0) (EC 6.2.1.3), no gene assigned.
- ATP + CoA + fa3 → PPi + AMP + Iso-C15:0 CoA in the cytosol. fatty-acid--CoA ligase (Iso-C15:0) (EC 6.2.1.3), no gene assigned.
- ATP + CoA + fa6 → PPi + AMP + Iso-C16:0 CoA in the cytosol. fatty-acid--CoA ligase (Iso-C16:0) (EC 6.2.1.3), no gene assigned.
- ATP + CoA + fa11 → PPi + AMP + Iso-C17:0 CoA in the cytosol. fatty-acid--CoA ligase (Iso-C17:0) (EC 6.2.1.3), no gene assigned.
- ATP + CoA + Oleate → PPi + H+ + AMP + cis-octadec-9-enoyl-coa in the cytosol. acyl coa transferase (c18:1(c9)) (EC 6.2.1.3), no gene assigned.